Vitamin B6 metabolism in Enterococcus faecium UAA725
Subsystem of AGORA2 Enterococcus faecium UAA725, a genome-scale metabolic model of Enterococcus faecium UAA725, version 2.01. It holds 4 reactions and 5 genes.

reaction | equation | compartment | EC | gene rule | PMID
Erythrose 4-phosphate dehydrogenase | D-Erythrose 4-phosphate + Water + Nicotinamide adenine dinucleotide <-> 4-Phospho-D-erythronate + 2 proton + Nicotinamide adenine dinucleotide - reduced | cytosol | 1.2.1.72 | 1157463.3.1647.peg or 1157463.3.2235.peg | -
Erythronate 4-phosphate (4per) dehydrogenase | 4-Phospho-D-erythronate + Nicotinamide adenine dinucleotide <-> proton + Nicotinamide adenine dinucleotide - reduced + 2-Oxo-3-hydroxy-4-phosphobutanoate | cytosol | 1.1.1.290 | 1157463.3.1272_4.peg or 1157463.3.909_4.peg | -
Pyridoxine biosynthesis glutamine amidotransferase | Glyceraldehyde 3-phosphate + L-glutamine + D-ribulose 5-phosphate(2-) -> L-glutamate + 3 Water + proton + hydrogenphosphate + Pyridoxal 5-phosphate | cytosol | 2.4.2.- | - | -
Pyridoxal Kinase | ATP + Pyridoxal -> ADP + proton + Pyridoxal 5-phosphate | cytosol | 2.7.1.35 | 1157463.3.2342_12.peg | -

Genes: 1157463.3.1647.peg, 1157463.3.2235.peg, 1157463.3.1272_4.peg, 1157463.3.909_4.peg, 1157463.3.2342_12.peg